5C01 (sirno/niche_expansion_data): Glyoxylate and dicarboxylate metabolism
Organism: an organism or community that the file does not name
3 reactions and 8 genes.
The model file names no subsystems; reactions are grouped by the subsystem or pathway that their identifiers have in BiGG, VMH, KEGG or MetaCyc, so a group may be only a fragment of its pathway.

- Glycolate + O2 → Glyoxylate + Hydrogen peroxide in the cytosol. Glycolate oxidase (EC 1.1.3.15), encoded by SEED_fig_1060_9_peg_1926 or SEED_fig_1060_9_peg_3446 or SEED_fig_1060_9_peg_84 or (SEED_fig_1060_9_peg_1926 and SEED_fig_1060_9_peg_1927 and SEED_fig_1060_9_peg_1928).
- Glyoxylate + H2O + NAD+ → 2 H+ + NADH + Oxalate in the cytosol. Glyoxylate oxidase, encoded by SEED_fig_1060_9_peg_4399 or SEED_fig_1060_9_peg_4770.
- Glycine + H2O + O2 → Glyoxylate + Hydrogen peroxide + Ammonium in the cytosol. Glycine oxidase (EC 1.4.3.19, 1.4.3.3), encoded by SEED_fig_1060_9_peg_4019.